One subsystem of SRR9220035.asm1 (Gibbons-Lab/2021_microbiome_course_data), a genome-scale metabolic model of an organism or community that the file does not name: 6 reactions and 2 genes.
The model file names no subsystems; reactions are grouped by the subsystem or pathway that their identifiers have in BiGG, VMH, KEGG or MetaCyc, so a group may be only a fragment of its pathway.

- 4-Amino-5-hydroxymethyl-2-methylpyrimidine + CTP -> 4-Amino-2-methyl-5-phosphomethylpyrimidine + CDP + H+ in the cytosol. Hydroxymethylpyrimidine kinase (CTP), encoded by k141_31_25.
- 4-Amino-5-hydroxymethyl-2-methylpyrimidine + UTP -> 4-Amino-2-methyl-5-phosphomethylpyrimidine + H+ + UDP in the cytosol. Hydroxymethylpyrimidine kinase (UTP), encoded by k141_31_25.
- 4-Amino-5-hydroxymethyl-2-methylpyrimidine + GTP -> 4-Amino-2-methyl-5-phosphomethylpyrimidine + GDP + H+ in the cytosol. Hydroxymethylpyrimidine kinase (GTP), encoded by k141_31_25.
- D-4'-Phosphopantothenate + CTP + L-Cysteine -> N-((R)-4-Phosphopantothenoyl)-L-cysteine + CDP + H+ + Phosphate in the cytosol. Phosphopantothenate-cysteine ligase (EC 6.3.2.5), encoded by k141_31_811.
- 5-amino-1-(5-phospho-D-ribosyl)imidazole -> 5-hydroxybenzimidazole + Formate + Ammonium + Phosphate in the cytosol. 5-hydroxybenzimidazole synthase, no gene assigned.
- 5-hydroxybenzimidazole + 2 S-Adenosyl-L-methionine + NADPH -> 2 S-Adenosyl-L-homocysteine + 5,6-Dimethylbenzimidazole + H2O + H+ + NADP+ in the cytosol. 5-hydroxybenzimidazole methyltransferase, no gene assigned.

Genes: k141_31_25, k141_31_811

Subsystem: Vitamins and Cofactor Biosynthesis